filtered-Reactions.tbl (DriesClose/Validation-PaRMMoSaHN): L-valine degradation I
Organism: an organism or community that the file does not name
11 reactions and 6 genes.

- 2-Oxoglutarate + L-Leucine <=> L-Glutamate + 4MOP in the cytosol. L-Leucine:2-oxoglutarate aminotransferase (EC 2.6.1.42), encoded by BCPNCO_07695.
- 2-Oxoglutarate + L-Valine <=> L-Glutamate + 3-Methyl-2-oxobutanoate in the cytosol. L-Valine:2-oxoglutarate aminotransferase (EC 2.6.1.42), encoded by BCPNCO_07695.
- 2-Oxoglutarate + L-Isoleucine <=> L-Glutamate + 3MOP in the cytosol. L-Isoleucine:2-oxoglutarate aminotransferase (EC 2.6.1.42), encoded by BCPNCO_07695.
- 2-Oxoglutarate + L-3-Amino-isobutyrate <=> L-Glutamate + 3-Oxo-2-methylpropanoate in the cytosol. L-3-Amino-isobutanoate:2-oxoglutarate aminotransferase (EC 2.6.1.22), encoded by BCPNCO_02075 or BCPNCO_07445.
- NAD + CoA + 3-Oxo-2-methylpropanoate => CO2 + NADH + Propionyl-CoA in the cytosol. 2-Methyl-3-oxopropanoate:NAD+ oxidoreductase (CoA-propanoylating) (EC 1.2.1.27), encoded by BCPNCO_18690.
- H2O + NAD + CoA + 3-Oxo-2-methylpropanoate => H+ + NADH + H2CO3 + Propionyl-CoA in the cytosol. 3-Oxopropanoate:NAD+ oxidoreductase (decarboxylating, CoA-acetylating) (EC 1.2.1.27), encoded by BCPNCO_18690.
- (S)-3-Hydroxybutyryl-CoA <=> H2O + Crotonyl-CoA in the cytosol. (S)-3-Hydroxybutanoyl-CoA hydro-lyase (EC 4.2.1.150), encoded by BCPNCO_13905.
- (R)-3-Hydroxybutanoyl-CoA <=> H2O + Crotonyl-CoA in the cytosol. (3R)-3-Hydroxybutanoyl-CoA hydro-lyase (EC 4.2.1.150), encoded by BCPNCO_13905.
- H2O + H+ + Crotonyl-CoA <=> 3-Hydroxybutanoyl-CoA in the cytosol. rxn03874 (EC 4.2.1.150), encoded by BCPNCO_13905.
- H+ + NADH + Tiglyl-CoA => NAD + 2-Methylbutyryl-CoA in the cytosol. 2-methyl-branched-chain-acyl-CoA:NAD+ 2-oxidoreductase (EC 1.3.8.5, 1.3.1.52), encoded by BCPNCO_13900.
- NAD + CoA + (2S)-2-methyl-3-oxopropanoate => CO2 + NADH + Propionyl-CoA in the cytosol. (S)-Methylmalonate semialdehyde:NAD+ oxidoreductase (CoA-propanoylating) (EC 1.2.1.27), encoded by BCPNCO_18690.

Genes: BCPNCO_18690, BCPNCO_07695, BCPNCO_13905, BCPNCO_13900, BCPNCO_02075, BCPNCO_07445